Cardiolipin Biosynthesis CL(i-12:0/a-25:0/i-17:0/a-15:0)[rac] (SMP0550942)

Organism: Bos taurus
Category: Metabolite Pathway / Metabolic
Propagated by homology from SMP0371968

Reactions among these elements:
1. Dihydroxyacetone phosphate + NADH => Glycerol 3-phosphate + NAD; enzyme: Glycerol-3-phosphate dehydrogenase [NAD(+)], cytoplasmic (GPD1)
2. Isododecanoyl-CoA + Glycerol 3-phosphate => Coenzyme A + LysoPA(i-12:0/0:0); enzyme: Glycerol-3-phosphate acyltransferase
3. LysoPA(i-12:0/0:0) + Anteisopentacosanoyl-CoA => PA(i-12:0/a-25:0) + Coenzyme A; enzyme: 1-Acyl-sn-glycerol-3-phosphate acyltransferase epsilon
4. Cytidine triphosphate + PA(i-12:0/a-25:0) => Pyrophosphate + CDP-DG(i-12:0/a-25:0); enzyme: Phosphatidate cytidylyltransferase 2
5. CDP-DG(i-12:0/a-25:0) + Glycerol 3-phosphate => PGP(i-12:0/a-25:0) + Cytidine monophosphate; enzyme: CDP-diacylglycerol--glycerol-3-phosphate 3-phosphatidyltransferase, mitochondrial

Proteins:
Glycerol-3-phosphate dehydrogenase [NAD(+)], cytoplasmic (GPD1, Q5EA88); Glycerol-3-phosphate dehydrogenase [NAD(+)], cytoplasmic (GPD1, Q2HJE6); Phosphatidate cytidylyltransferase 2 (CDS2, A0JNC1); CDP-diacylglycerol--glycerol-3-phosphate 3-phosphatidyltransferase, mitochondrial (PGS1, Q2KJ28); Glycerol-3-phosphate acyltransferase; 1-Acyl-sn-glycerol-3-phosphate acyltransferase epsilon; Phosphatidylglycerophosphatase and protein-tyrosine phosphatase 1; Cardiolipin synthase

Genes in the diagram:
GPAM, AGPAT4, PTPMT1, CRLS1

Metabolites:
Anteisopentacosanoyl-CoA; CDP-DG(i-12:0/a-25:0); CDP-DG(i-17:0/a-15:0); Coenzyme A; Cytidine monophosphate; Cytidine triphosphate; Dihydroxyacetone phosphate; Glycerol 3-phosphate; Hydrogen Ion; Isododecanoyl-CoA; LysoPA(i-12:0/0:0); NAD; NADH; PA(i-12:0/a-25:0); PG(16:0/16:0); PGP(i-12:0/a-25:0); Phosphate; Pyrophosphate; Water

Summary:
Cardiolipin (CL) is an important component of the inner mitochondrial membrane where it constitutes about 20% of the total lipid composition. It is essential for the optimal function of numerous enzymes that are involved in mitochondrial energy metabolism (Wikipedia). Cardiolipin biosynthesis occurs mainly in the mitochondria, but there also exists an alternative synthesis route for CDP-diacylglycerol that takes place in the endoplasmic reticulum. This second route may supplement this pathway. All membrane-localized enzymes are coloured dark green in the image. First, dihydroxyacetone phosphate (or glycerone phosphate) from glycolysis is used by the cytosolic enzyme glycerol-3-phosphate dehydrogenase [NAD(+)] to synthesize sn-glycerol 3-phosphate. Second, the mitochondrial outer membrane enzyme glycerol-3-phosphate acyltransferase esterifies an acyl-group to the sn-1 position of sn-glycerol 3-phosphate to form 1-acyl-sn-glycerol 3-phosphate (lysophosphatidic acid or LPA). Third, the enzyme 1-acyl-sn-glycerol-3-phosphate acyltransferase converts LPA into phosphatidic acid (PA or 1,2-diacyl-sn-glycerol 3-phosphate) by esterifying an acyl-group to the sn-2 position of the glycerol backbone. PA is then transferred to the inner mitochondrial membrane to continue cardiolipin synthesis. Fourth, magnesium-dependent phosphatidate cytidylyltransferase catalyzes the conversion of PA into CDP-diacylglycerol. Fifth, CDP-diacylglycerol--glycerol-3-phosphate 3-phosphatidyltransferase synthesizes phosphatidylglycerophosphate (PGP). Sixth, phosphatidylglycerophosphatase and protein-tyrosine phosphatase dephosphorylates PGP to form phosphatidylglycerol (PG). Last, cardiolipin synthase catalyzes the synthesis of cardiolipin by transferring a phosphatidyl group from a second CDP-diacylglycerol to PG. It requires a divalent metal cation cofactor.

References:
PMID 16305752, PMID 16276094, PMID 19393038